Path2Models BMID000000141276: Glycerophospholipid metabolism
Organism: Pyrococcus furiosus (strain ATCC 43587 / DSM 3638 / JCM 8422 / Vc1)
4 reactions and 3 genes.
The model assigns no subsystems; reactions are grouped by the KEGG pathway of their KEGG reaction, so a group may be only a fragment of its pathway. Arrows are two-way because the pipeline did not curate directions.

- H2O + sn-glycero-3-phosphoethanolamine zwitterion <=> H(+) + ethanolamine + sn-glycerol 3-phosphate(2-) in the intracellular. sn-Glycero-3-phosphoethanolamine glycerophosphohydrolase (EC 3.1.4.2, 3.1.4.46), encoded by PF_RS10125. KEGG R01470.
- H(+) + sn-glycerol 3-phosphate(2-) + FAD <=> H(+) + FADH2 + glycerone phosphate in the intracellular. sn-Glycerol-3-phosphate:(acceptor) 2-oxidoreductase (EC 1.1.5.3, 1.1.99.5), encoded by PF_RS10135. KEGG R00848.
- H2O + L-alpha-glycerophosphocholine <=> H(+) + sn-glycerol 3-phosphate(2-) + choline in the intracellular. sn-Glycero-3-phosphocholine glycerophosphohydrolase (EC 3.1.4.2, 3.1.4.46), encoded by PF_RS10125. KEGG R01030.
- H(+) + CMP + 3-(3-sn-phosphatidyl)-sn-glycerol 1-phosphate <=> a CDP-diacylglycerol + sn-glycerol 3-phosphate(2-) in the intracellular. CDP-diacylglycerol:sn-glycerol-3-phosphate 3-phosphatidyltransferase (EC 2.7.8.5), encoded by pgsA. KEGG R01801.